Lactobacillus mucosae strain WCC8 (Tjmoutinho/Lactobacillus): Fatty acid elongation
Organism: Limosilactobacillus mucosae
13 reactions and 2 genes.
The model file names no subsystems; reactions are grouped by the subsystem or pathway that their identifiers have in BiGG, VMH, KEGG or MetaCyc, so a group may be only a fragment of its pathway.

reaction | equation | compartment | EC | gene rule | PMID
rxn03239_c: (S)-3-Hydroxyhexadecanoyl-CoA:NAD+ oxidoreductase | NAD + (S)-3-Hydroxyhexadecanoyl-CoA <=> NADH + H+ + 3-Oxopalmitoyl-CoA | cytosol | 1.1.1.211, 1.1.1.35 | 97478_._20_._peg_._908 or 97478_._20_._peg_._908 | -
rxn02804_c: myristoyl-CoA:acetylCoA C-myristoyltransferase | Acetyl-CoA + Myristoyl-CoA <=> CoA + 3-Oxopalmitoyl-CoA | cytosol | 2.3.1.155, 2.3.1.16 | 97478_._20_._peg_._716 | -
rxn03248_c: Hexanoyl-CoA:acetyl-CoA C-acyltransferase | Acetyl-CoA + Hexanoyl-CoA <=> CoA + 3-Oxooctanoyl-CoA | cytosol | 2.3.1.16 | 97478_._20_._peg_._716 | -
rxn03246_c: (S)-Hydroxyoctanoyl-CoA:NAD+ oxidoreductase | NAD + (S)-Hydroxyoctanoyl-CoA <=> NADH + H+ + 3-Oxooctanoyl-CoA | cytosol | 1.1.1.211, 1.1.1.35 | 97478_._20_._peg_._908 or 97478_._20_._peg_._908 | -
rxn06777_c: (S)-3-Hydroxytetradecanoyl-CoA:NAD+ oxidoreductase | NAD + (S)-3-Hydroxytetradecanoyl-CoA <=> NADH + H+ + 3-Oxotetradecanoyl-CoA | cytosol | 1.1.1.211, 1.1.1.35 | 97478_._20_._peg_._908 or 97478_._20_._peg_._908 | -
rxn06510_c: Lauroyl-CoA:acetyl-CoA C-acyltransferase | Acetyl-CoA + Lauroyl-CoA <=> CoA + 3-Oxotetradecanoyl-CoA | cytosol | 2.3.1.16 | 97478_._20_._peg_._716 | -
rxn03244_c: (S)-Hydroxydecanoyl-CoA:NAD+ oxidoreductase | NAD + (S)-Hydroxydecanoyl-CoA <=> NADH + H+ + 3-Oxodecanoyl-CoA | cytosol | 1.1.1.211, 1.1.1.35 | 97478_._20_._peg_._908 or 97478_._20_._peg_._908 | -
rxn02680_c: Octanoyl-CoA:acetyl-CoA C-acyltransferase | Acetyl-CoA + Octanoyl-CoA <=> CoA + 3-Oxodecanoyl-CoA | cytosol | 2.3.1.16 | 97478_._20_._peg_._716 | -
rxn03243_c: Decanoyl-CoA:acetyl-CoA C-acyltransferase | Acetyl-CoA + Decanoyl-CoA <=> CoA + 3-Oxododecanoyl-CoA | cytosol | 2.3.1.16 | 97478_._20_._peg_._716 | -
rxn03242_c: (S)-3-Hydroxydodecanoyl-CoA:NAD+ oxidoreductase | NAD + (S)-3-Hydroxydodecanoyl-CoA <=> NADH + H+ + 3-Oxododecanoyl-CoA | cytosol | 1.1.1.211, 1.1.1.35 | 97478_._20_._peg_._908 or 97478_._20_._peg_._908 | -
rxn06037_c: (3S)-3-Hydroxyacyl-CoA:NAD+ oxidoreductase | NAD + (S)-3-Hydroxyacyl-CoA <=> NADH + H+ + 3-Oxoacyl-CoA | cytosol | 1.1.1.-, 1.1.1.211, 1.1.1.35 | 97478_._20_._peg_._908 | -
rxn03249_c: (S)-Hydroxyhexanoyl-CoA:NAD+ oxidoreductase | NAD + (S)-Hydroxyhexanoyl-CoA <=> NADH + H+ + 3-Oxohexanoyl-CoA | cytosol | 1.1.1.211, 1.1.1.35 | 97478_._20_._peg_._908 or 97478_._20_._peg_._908 | -
rxn00874_c: butanoyl-CoA:acetyl-CoA C-butanoyltransferase | Acetyl-CoA + Butyryl-CoA <=> CoA + 3-Oxohexanoyl-CoA | cytosol | 2.3.1.16, 2.3.1.9 | 97478_._20_._peg_._716 or 97478_._20_._peg_._716 | -

Genes: 97478_._20_._peg_._908, 97478_._20_._peg_._716